A KEGG organism pathway
Organism: Iodobacter fluviatilis (Prokaryotes > Bacteria > Betaproteobacteria > Iodobacter)
Projected from a reference pathway through KEGG orthologs, so not all of it need apply to this organism.
Only part of this genome's gene assignments is listed here.

Reactions:
- dUMP => dTMP. dUMP + 5,10-Methylenetetrahydrofolate <=> Dihydrofolate + dTMP (R02101, EC 2.1.1.45). Catalysed by thymidylate synthase: C1H71_18395.
- IMP => Inosine. IMP + H2O <=> Inosine + Orthophosphate (R01126, EC 3.1.3.5). Catalysed by 5'-nucleotidase: C1H71_06235.
- AMP => Adenosine. AMP + H2O <=> Adenosine + Orthophosphate (R00183, EC 3.1.3.5). Catalysed by 5'-nucleotidase: C1H71_06235.
- IMP => N6-(1,2-Dicarboxyethyl)-AMP. GTP + IMP + L-Aspartate <=> GDP + Orthophosphate + N6-(1,2-Dicarboxyethyl)-AMP (R01135, EC 6.3.4.4). Catalysed by adenylosuccinate synthase: C1H71_00460.
- UTP => CTP. ATP + UTP + Ammonia <=> ADP + Orthophosphate + CTP (R00571, EC 6.3.4.2). Catalysed by CTP synthase: pyrG (C1H71_17980).
- UTP => CTP. ATP + UTP + L-Glutamine + H2O <=> ADP + Orthophosphate + CTP + L-Glutamate (R00573, EC 6.3.4.2). Catalysed by CTP synthase: pyrG.
- GMP => Guanosine. GMP + H2O <=> Guanosine + Orthophosphate (R01227, EC 3.1.3.5). Catalysed by 5'-nucleotidase: C1H71_06235.
- Adenine <=> AMP. AMP + Diphosphate <=> Adenine + 5-Phospho-alpha-D-ribose 1-diphosphate (R00190, EC 2.4.2.7). Catalysed by adenine phosphoribosyltransferase: C1H71_17210.
- dGMP => Deoxyguanosine. dGMP + H2O <=> Deoxyguanosine + Orthophosphate (R01968, EC 3.1.3.5). Catalysed by 5'-nucleotidase: C1H71_06235.
- UMP => Uridine. UMP + H2O <=> Uridine + Orthophosphate (R00963, EC 3.1.3.5). Catalysed by 5'-nucleotidase: C1H71_06235.
- CMP => Cytidine. CMP + H2O <=> Cytidine + Orthophosphate (R00511, EC 3.1.3.5). Catalysed by 5'-nucleotidase: C1H71_06235.
- dUMP => Deoxyuridine. dUMP + H2O <=> Deoxyuridine + Orthophosphate (R02102, EC 3.1.3.5). Catalysed by 5'-nucleotidase: C1H71_06235.
- dCMP => Deoxycytidine. dCMP + H2O <=> Deoxycytidine + Orthophosphate (R01664, EC 3.1.3.5). Catalysed by 5'-nucleotidase: C1H71_06235.
- dCTP => dUTP. dCTP + H2O <=> dUTP + Ammonia (R02325, EC 3.5.4.13). Catalysed by dCTP deaminase: C1H71_18340.
- dTMP => Thymidine. dTMP + H2O <=> Thymidine + Orthophosphate (R01569, EC 3.1.3.5). Catalysed by 5'-nucleotidase: C1H71_06235.
- Thymidine <=> Thymine. Thymidine + Orthophosphate <=> Thymine + 2-Deoxy-D-ribose 1-phosphate (R01570, EC 2.4.2.4). Catalysed by thymidine phosphorylase: deoA (C1H71_08050).
- Adenosine <=> AMP. ATP + Adenosine <=> ADP + AMP (R00185, EC 2.7.1.20). Catalysed by adenosine kinase: C1H71_07625.
- Xanthosine 5'-phosphate => Xanthosine. Xanthosine 5'-phosphate + H2O <=> Xanthosine + Orthophosphate (R02719, EC 3.1.3.5). Catalysed by 5'-nucleotidase: C1H71_06235.
- ATP => dATP. ATP + Formate <=> dATP + CO2 + H2O (R11634, EC 1.1.98.6). Catalysed by ribonucleoside-triphosphate reductase (formate): C1H71_08685.
- GTP => dGTP. GTP + Formate <=> dGTP + CO2 + H2O (R11633, EC 1.1.98.6). Catalysed by ribonucleoside-triphosphate reductase (formate): C1H71_08685.
- UTP => dUTP. UTP + Formate <=> dUTP + CO2 + H2O (R11635, EC 1.1.98.6). Catalysed by ribonucleoside-triphosphate reductase (formate): C1H71_08685.
- CTP => dCTP. CTP + Formate <=> dCTP + CO2 + H2O (R11636, EC 1.1.98.6). Catalysed by ribonucleoside-triphosphate reductase (formate): C1H71_08685.
- XTP => Xanthosine 5'-phosphate. XTP + H2O <=> Xanthosine 5'-phosphate + Diphosphate (R02720, EC 3.6.1.66). Catalysed by XTP/dITP diphosphohydrolase: rdgB (C1H71_13365).
- dITP => 2'-Deoxyinosine 5'-phosphate. dITP + H2O <=> 2'-Deoxyinosine 5'-phosphate + Diphosphate (R03531, EC 3.6.1.66). Catalysed by XTP/dITP diphosphohydrolase: rdgB.
- 2'-Deoxyinosine 5'-phosphate => Deoxyinosine. 2'-Deoxyinosine 5'-phosphate + H2O <=> Deoxyinosine + Orthophosphate (R12958, EC 3.1.3.5). Catalysed by 5'-nucleotidase: C1H71_06235.
- dAMP => Deoxyadenosine. dAMP + H2O <=> Deoxyadenosine + Orthophosphate (R02088, EC 3.1.3.5). Catalysed by 5'-nucleotidase: C1H71_06235.

Name of this pathway: Nucleotide metabolism - Iodobacter fluviatilis
KEGG pathway ifl01232
Class: Pathway map

Modules complete in this genome:
- Adenine ribonucleotide biosynthesis, IMP => ADP,ATP (M00049)
